Pathway: Fatty acid metabolism - Pteropus alecto (black flying fox) (part 1 of 2)
KEGG pathway pale01212
Organism: Pteropus alecto (black flying fox) (Eukaryotes > Animals > Mammals > Chiroptera)
Derived from the reference map by orthology, which does not show that the pathway is active here.
Class: Pathway map

Fatty acid biosynthesis, elongation (module M00083, complete in this genome):
1. Acetyl-[acyl-carrier protein] + Malonyl-[acyl-carrier protein] => Acetoacetyl-[acp]. Acetyl-[acyl-carrier protein] + Malonyl-[acyl-carrier protein] <=> Acetoacetyl-[acp] + CO2 + Acyl-carrier protein (R04355, EC 2.3.1.179, 2.3.1.85). Catalysed by fatty acid synthase, animal type: FASN (102887167); 3-oxoacyl-[acyl-carrier-protein] synthase II: OXSM (102887388).
2. Acetoacetyl-[acp] => (3R)-3-Hydroxybutanoyl-[acyl-carrier protein]. (3R)-3-Hydroxybutanoyl-[acyl-carrier protein] + NADP+ <=> Acetoacetyl-[acp] + NADPH + H+ (R04533, EC 2.3.1.85, 1.1.1.-). Catalysed by fatty acid synthase, animal type: FASN; carbonyl reductase 4 / 3-oxoacyl-[acyl-carrier protein] reductase beta subunit: CBR4 (102888794).
3. (3R)-3-Hydroxybutanoyl-[acyl-carrier protein] => But-2-enoyl-[acyl-carrier protein]. (3R)-3-Hydroxybutanoyl-[acyl-carrier protein] <=> But-2-enoyl-[acyl-carrier protein] + H2O (R04428, EC 2.3.1.85, 4.2.1.-). Catalysed by fatty acid synthase, animal type: FASN; 3-hydroxyacyl-thioester dehydratase, animal type: HTD2 (112484321).
4. But-2-enoyl-[acyl-carrier protein] => Butyryl-[acp]. Butyryl-[acp] + NADP+ <=> But-2-enoyl-[acyl-carrier protein] + NADPH + H+ (R04430, EC 2.3.1.85, 1.3.1.-). Catalysed by fatty acid synthase, animal type: FASN; mitochondrial enoyl-[acyl-carrier protein] reductase / trans-2-enoyl-CoA reductase: MECR (102898478).
5. Butyryl-[acp] + Malonyl-[acyl-carrier protein] => 3-Oxohexanoyl-[acp]. Butyryl-[acp] + Malonyl-[acyl-carrier protein] <=> 3-Oxohexanoyl-[acp] + CO2 + Acyl-carrier protein (R04952, EC 2.3.1.179, 2.3.1.85). Catalysed by fatty acid synthase, animal type: FASN; 3-oxoacyl-[acyl-carrier-protein] synthase II: OXSM.
6. 3-Oxohexanoyl-[acp] => (3R)-3-Hydroxyhexanoyl-[acyl-carrier protein]. (3R)-3-Hydroxyhexanoyl-[acyl-carrier protein] + NADP+ <=> 3-Oxohexanoyl-[acp] + NADPH + H+ (R04953, EC 2.3.1.85, 1.1.1.-). Catalysed by fatty acid synthase, animal type: FASN; carbonyl reductase 4 / 3-oxoacyl-[acyl-carrier protein] reductase beta subunit: CBR4.
7. (3R)-3-Hydroxyhexanoyl-[acyl-carrier protein] => trans-Hex-2-enoyl-[acp]. (3R)-3-Hydroxyhexanoyl-[acyl-carrier protein] <=> trans-Hex-2-enoyl-[acp] + H2O (R04954, EC 2.3.1.85, 4.2.1.-). Catalysed by fatty acid synthase, animal type: FASN; 3-hydroxyacyl-thioester dehydratase, animal type: HTD2.
8. trans-Hex-2-enoyl-[acp] => Hexanoyl-[acp]. Hexanoyl-[acp] + NADP+ <=> trans-Hex-2-enoyl-[acp] + NADPH + H+ (R04956, EC 2.3.1.85, 1.3.1.-). Catalysed by fatty acid synthase, animal type: FASN; mitochondrial enoyl-[acyl-carrier protein] reductase / trans-2-enoyl-CoA reductase: MECR.
9. Hexanoyl-[acp] + Malonyl-[acyl-carrier protein] => 3-Oxooctanoyl-[acp]. Hexanoyl-[acp] + Malonyl-[acyl-carrier protein] <=> 3-Oxooctanoyl-[acp] + CO2 + Acyl-carrier protein (R04957, EC 2.3.1.179, 2.3.1.85). Catalysed by fatty acid synthase, animal type: FASN; 3-oxoacyl-[acyl-carrier-protein] synthase II: OXSM.
10. 3-Oxooctanoyl-[acp] => (3R)-3-Hydroxyoctanoyl-[acyl-carrier protein]. (3R)-3-Hydroxyoctanoyl-[acyl-carrier protein] + NADP+ <=> 3-Oxooctanoyl-[acp] + NADPH + H+ (R04536, EC 2.3.1.85, 1.1.1.-). Catalysed by fatty acid synthase, animal type: FASN; carbonyl reductase 4 / 3-oxoacyl-[acyl-carrier protein] reductase beta subunit: CBR4.
11. (3R)-3-Hydroxyoctanoyl-[acyl-carrier protein] => trans-Oct-2-enoyl-[acp]. (3R)-3-Hydroxyoctanoyl-[acyl-carrier protein] <=> trans-Oct-2-enoyl-[acp] + H2O (R04537, EC 2.3.1.85, 4.2.1.-). Catalysed by fatty acid synthase, animal type: FASN; 3-hydroxyacyl-thioester dehydratase, animal type: HTD2.
12. trans-Oct-2-enoyl-[acp] => Octanoyl-[acp]. Octanoyl-[acp] + NADP+ <=> trans-Oct-2-enoyl-[acp] + NADPH + H+ (R04959, EC 2.3.1.85, 1.3.1.-). Catalysed by fatty acid synthase, animal type: FASN; mitochondrial enoyl-[acyl-carrier protein] reductase / trans-2-enoyl-CoA reductase: MECR.
13. Octanoyl-[acp] + Malonyl-[acyl-carrier protein] => 3-Oxodecanoyl-[acp]. Octanoyl-[acp] + Malonyl-[acyl-carrier protein] <=> 3-Oxodecanoyl-[acp] + CO2 + Acyl-carrier protein (R04960, EC 2.3.1.179, 2.3.1.85). Catalysed by fatty acid synthase, animal type: FASN; 3-oxoacyl-[acyl-carrier-protein] synthase II: OXSM.
14. 3-Oxodecanoyl-[acp] => (3R)-3-Hydroxydecanoyl-[acyl-carrier protein]. (3R)-3-Hydroxydecanoyl-[acyl-carrier protein] + NADP+ <=> 3-Oxodecanoyl-[acp] + NADPH (R04534, EC 2.3.1.85, 1.1.1.-). Catalysed by fatty acid synthase, animal type: FASN; carbonyl reductase 4 / 3-oxoacyl-[acyl-carrier protein] reductase beta subunit: CBR4.
15. (3R)-3-Hydroxydecanoyl-[acyl-carrier protein] => trans-Dec-2-enoyl-[acp]. (3R)-3-Hydroxydecanoyl-[acyl-carrier protein] <=> trans-Dec-2-enoyl-[acp] + H2O (R04535, EC 2.3.1.85, 4.2.1.-). Catalysed by fatty acid synthase, animal type: FASN; 3-hydroxyacyl-thioester dehydratase, animal type: HTD2.
16. trans-Dec-2-enoyl-[acp] => Decanoyl-[acp]. Decanoyl-[acp] + NADP+ <=> trans-Dec-2-enoyl-[acp] + NADPH + H+ (R04962, EC 2.3.1.85, 1.3.1.-). Catalysed by fatty acid synthase, animal type: FASN; mitochondrial enoyl-[acyl-carrier protein] reductase / trans-2-enoyl-CoA reductase: MECR.
17. Decanoyl-[acp] + Malonyl-[acyl-carrier protein] => 3-Oxododecanoyl-[acp]. Decanoyl-[acp] + Malonyl-[acyl-carrier protein] <=> 3-Oxododecanoyl-[acp] + CO2 + Acyl-carrier protein (R04963, EC 2.3.1.179, 2.3.1.85). Catalysed by fatty acid synthase, animal type: FASN; 3-oxoacyl-[acyl-carrier-protein] synthase II: OXSM.
18. 3-Oxododecanoyl-[acp] => (3R)-3-Hydroxydodecanoyl-[acyl-carrier protein]. (3R)-3-Hydroxydodecanoyl-[acyl-carrier protein] + NADP+ <=> 3-Oxododecanoyl-[acp] + NADPH + H+ (R04964, EC 2.3.1.85, 1.1.1.-). Catalysed by fatty acid synthase, animal type: FASN; carbonyl reductase 4 / 3-oxoacyl-[acyl-carrier protein] reductase beta subunit: CBR4.
19. (3R)-3-Hydroxydodecanoyl-[acyl-carrier protein] => trans-Dodec-2-enoyl-[acp]. (3R)-3-Hydroxydodecanoyl-[acyl-carrier protein] <=> trans-Dodec-2-enoyl-[acp] + H2O (R04965, EC 2.3.1.85, 4.2.1.-). Catalysed by fatty acid synthase, animal type: FASN; 3-hydroxyacyl-thioester dehydratase, animal type: HTD2.
20. trans-Dodec-2-enoyl-[acp] => Dodecanoyl-[acyl-carrier protein]. Dodecanoyl-[acyl-carrier protein] + NADP+ <=> trans-Dodec-2-enoyl-[acp] + NADPH + H+ (R04725, EC 2.3.1.85, 1.3.1.-). Catalysed by fatty acid synthase, animal type: FASN; mitochondrial enoyl-[acyl-carrier protein] reductase / trans-2-enoyl-CoA reductase: MECR.
21. Dodecanoyl-[acyl-carrier protein] + Malonyl-[acyl-carrier protein] => 3-Oxotetradecanoyl-[acp]. Dodecanoyl-[acyl-carrier protein] + Malonyl-[acyl-carrier protein] <=> 3-Oxotetradecanoyl-[acp] + CO2 + Acyl-carrier protein (R04726, EC 2.3.1.179, 2.3.1.85). Catalysed by fatty acid synthase, animal type: FASN; 3-oxoacyl-[acyl-carrier-protein] synthase II: OXSM.
22. 3-Oxotetradecanoyl-[acp] => (3R)-3-Hydroxytetradecanoyl-[acyl-carrier protein]. (3R)-3-Hydroxytetradecanoyl-[acyl-carrier protein] + NADP+ <=> 3-Oxotetradecanoyl-[acp] + NADPH + H+ (R04566, EC 2.3.1.85, 1.1.1.-). Catalysed by fatty acid synthase, animal type: FASN; carbonyl reductase 4 / 3-oxoacyl-[acyl-carrier protein] reductase beta subunit: CBR4.
23. (3R)-3-Hydroxytetradecanoyl-[acyl-carrier protein] => trans-Tetradec-2-enoyl-[acp]. (3R)-3-Hydroxytetradecanoyl-[acyl-carrier protein] <=> trans-Tetradec-2-enoyl-[acp] + H2O (R04568, EC 2.3.1.85, 4.2.1.-). Catalysed by fatty acid synthase, animal type: FASN; 3-hydroxyacyl-thioester dehydratase, animal type: HTD2.
24. trans-Tetradec-2-enoyl-[acp] => Tetradecanoyl-[acp]. Tetradecanoyl-[acp] + NADP+ <=> trans-Tetradec-2-enoyl-[acp] + NADPH + H+ (R04967, EC 2.3.1.85, 1.3.1.-). Catalysed by fatty acid synthase, animal type: FASN; mitochondrial enoyl-[acyl-carrier protein] reductase / trans-2-enoyl-CoA reductase: MECR.
25. Tetradecanoyl-[acp] + Malonyl-[acyl-carrier protein] => 3-Oxohexadecanoyl-[acp]. Tetradecanoyl-[acp] + Malonyl-[acyl-carrier protein] <=> 3-Oxohexadecanoyl-[acp] + CO2 + Acyl-carrier protein (R04968, EC 2.3.1.179, 2.3.1.85). Catalysed by fatty acid synthase, animal type: FASN; 3-oxoacyl-[acyl-carrier-protein] synthase II: OXSM.
26. 3-Oxohexadecanoyl-[acp] => (3R)-3-Hydroxypalmitoyl-[acyl-carrier protein]. (3R)-3-Hydroxypalmitoyl-[acyl-carrier protein] + NADP+ <=> 3-Oxohexadecanoyl-[acp] + NADPH + H+ (R04543, EC 2.3.1.85, 1.1.1.-). Catalysed by fatty acid synthase, animal type: FASN; carbonyl reductase 4 / 3-oxoacyl-[acyl-carrier protein] reductase beta subunit: CBR4.
27. (3R)-3-Hydroxypalmitoyl-[acyl-carrier protein] => trans-Hexadec-2-enoyl-[acp]. (3R)-3-Hydroxypalmitoyl-[acyl-carrier protein] <=> trans-Hexadec-2-enoyl-[acp] + H2O (R04544, EC 2.3.1.85, 4.2.1.-). Catalysed by fatty acid synthase, animal type: FASN; 3-hydroxyacyl-thioester dehydratase, animal type: HTD2.
28. trans-Hexadec-2-enoyl-[acp] => Hexadecanoyl-[acp]. Hexadecanoyl-[acp] + NADP+ <=> trans-Hexadec-2-enoyl-[acp] + NADPH + H+ (R04970, EC 2.3.1.85, 1.3.1.-). Catalysed by fatty acid synthase, animal type: FASN; mitochondrial enoyl-[acyl-carrier protein] reductase / trans-2-enoyl-CoA reductase: MECR.

beta-Oxidation (module M00087, complete in this genome):
1. Palmitoyl-CoA => trans-Hexadec-2-enoyl-CoA. Palmitoyl-CoA + FAD <=> trans-Hexadec-2-enoyl-CoA + FADH2 (R01279, EC 1.3.3.6, 1.3.8.7, 1.3.8.8, 1.3.8.9). Catalysed by acyl-CoA oxidase: ACOX3 (102892373), ACOX1 (102896015); acyl-CoA dehydrogenase: ACADM (102892946); long-chain-acyl-CoA dehydrogenase: ACADL (102878971); very long chain acyl-CoA dehydrogenase: ACADVL (102879612).
2. trans-Hexadec-2-enoyl-CoA <=> (S)-3-Hydroxyhexadecanoyl-CoA. (S)-3-Hydroxyhexadecanoyl-CoA <=> trans-Hexadec-2-enoyl-CoA + H2O (R04738, EC 4.2.1.17). Catalysed by enoyl-CoA hydratase: ECHS1 (102884409); enoyl-CoA hydratase / 3-hydroxyacyl-CoA dehydrogenase / 3,2-trans-enoyl-CoA isomerase: EHHADH (102880064); enoyl-CoA hydratase / long-chain 3-hydroxyacyl-CoA dehydrogenase: HADHA (102889313).
3. (S)-3-Hydroxyhexadecanoyl-CoA <=> 3-Oxopalmitoyl-CoA. (S)-3-Hydroxyhexadecanoyl-CoA + NAD+ <=> 3-Oxopalmitoyl-CoA + NADH + H+ (R04737, EC 1.1.1.211, 1.1.1.35). Catalysed by 3-hydroxyacyl-CoA dehydrogenase: HADH (102886680); enoyl-CoA hydratase / 3-hydroxyacyl-CoA dehydrogenase / 3,2-trans-enoyl-CoA isomerase: EHHADH; enoyl-CoA hydratase / long-chain 3-hydroxyacyl-CoA dehydrogenase: HADHA.
4. 3-Oxopalmitoyl-CoA <=> Tetradecanoyl-CoA + Acetyl-CoA. Tetradecanoyl-CoA + Acetyl-CoA <=> CoA + 3-Oxopalmitoyl-CoA (R03991, EC 2.3.1.16). Catalysed by acetyl-CoA acyltransferase 2: ACAA2 (102895865); acetyl-CoA acyltransferase: HADHB (102889560); acetyl-CoA acyltransferase 1: ACAA1 (102890231).
5. Tetradecanoyl-CoA => trans-Tetradec-2-enoyl-CoA. Tetradecanoyl-CoA + FAD <=> trans-Tetradec-2-enoyl-CoA + FADH2 (R03990, EC 1.3.3.6, 1.3.8.7, 1.3.8.8, 1.3.8.9). Catalysed by acyl-CoA oxidase: ACOX3, ACOX1; acyl-CoA dehydrogenase: ACADM; long-chain-acyl-CoA dehydrogenase: ACADL; very long chain acyl-CoA dehydrogenase: ACADVL.
6. trans-Tetradec-2-enoyl-CoA <=> (S)-3-Hydroxytetradecanoyl-CoA. (S)-3-Hydroxytetradecanoyl-CoA <=> trans-Tetradec-2-enoyl-CoA + H2O (R04740, EC 4.2.1.17). Catalysed by enoyl-CoA hydratase: ECHS1; enoyl-CoA hydratase / 3-hydroxyacyl-CoA dehydrogenase / 3,2-trans-enoyl-CoA isomerase: EHHADH; enoyl-CoA hydratase / long-chain 3-hydroxyacyl-CoA dehydrogenase: HADHA.
7. (S)-3-Hydroxytetradecanoyl-CoA <=> 3-Oxotetradecanoyl-CoA. (S)-3-Hydroxytetradecanoyl-CoA + NAD+ <=> 3-Oxotetradecanoyl-CoA + NADH (R04739, EC 1.1.1.211, 1.1.1.35). Catalysed by 3-hydroxyacyl-CoA dehydrogenase: HADH; enoyl-CoA hydratase / 3-hydroxyacyl-CoA dehydrogenase / 3,2-trans-enoyl-CoA isomerase: EHHADH; enoyl-CoA hydratase / long-chain 3-hydroxyacyl-CoA dehydrogenase: HADHA.
8. 3-Oxotetradecanoyl-CoA <=> Lauroyl-CoA + Acetyl-CoA. Lauroyl-CoA + Acetyl-CoA <=> CoA + 3-Oxotetradecanoyl-CoA (R03858, EC 2.3.1.16). Catalysed by acetyl-CoA acyltransferase 2: ACAA2; acetyl-CoA acyltransferase: HADHB; acetyl-CoA acyltransferase 1: ACAA1.
9. Lauroyl-CoA => 2-trans-Dodecenoyl-CoA. Lauroyl-CoA + FAD <=> 2-trans-Dodecenoyl-CoA + FADH2 (R03857, EC 1.3.3.6, 1.3.8.7, 1.3.8.8). Catalysed by acyl-CoA oxidase: ACOX3, ACOX1; acyl-CoA dehydrogenase: ACADM; long-chain-acyl-CoA dehydrogenase: ACADL.
10. 2-trans-Dodecenoyl-CoA <=> (S)-3-Hydroxydodecanoyl-CoA. (S)-3-Hydroxydodecanoyl-CoA <=> 2-trans-Dodecenoyl-CoA + H2O (R04170, EC 4.2.1.17). Catalysed by enoyl-CoA hydratase: ECHS1; enoyl-CoA hydratase / 3-hydroxyacyl-CoA dehydrogenase / 3,2-trans-enoyl-CoA isomerase: EHHADH; enoyl-CoA hydratase / long-chain 3-hydroxyacyl-CoA dehydrogenase: HADHA.
11. (S)-3-Hydroxydodecanoyl-CoA <=> 3-Oxododecanoyl-CoA. (S)-3-Hydroxydodecanoyl-CoA + NAD+ <=> 3-Oxododecanoyl-CoA + NADH + H+ (R04741, EC 1.1.1.211, 1.1.1.35). Catalysed by 3-hydroxyacyl-CoA dehydrogenase: HADH; enoyl-CoA hydratase / 3-hydroxyacyl-CoA dehydrogenase / 3,2-trans-enoyl-CoA isomerase: EHHADH; enoyl-CoA hydratase / long-chain 3-hydroxyacyl-CoA dehydrogenase: HADHA.
12. 3-Oxododecanoyl-CoA <=> Decanoyl-CoA + Acetyl-CoA. Decanoyl-CoA + Acetyl-CoA <=> CoA + 3-Oxododecanoyl-CoA (R04742, EC 2.3.1.16). Catalysed by acetyl-CoA acyltransferase 2: ACAA2; acetyl-CoA acyltransferase: HADHB; acetyl-CoA acyltransferase 1: ACAA1.
13. Decanoyl-CoA => trans-Dec-2-enoyl-CoA. Decanoyl-CoA + FAD <=> trans-Dec-2-enoyl-CoA + FADH2 (R04754, EC 1.3.3.6, 1.3.8.7, 1.3.8.8). Catalysed by acyl-CoA oxidase: ACOX3, ACOX1; acyl-CoA dehydrogenase: ACADM; long-chain-acyl-CoA dehydrogenase: ACADL.
14. trans-Dec-2-enoyl-CoA <=> (S)-Hydroxydecanoyl-CoA. (S)-Hydroxydecanoyl-CoA <=> trans-Dec-2-enoyl-CoA + H2O (R04744, EC 4.2.1.17). Catalysed by enoyl-CoA hydratase: ECHS1; enoyl-CoA hydratase / 3-hydroxyacyl-CoA dehydrogenase / 3,2-trans-enoyl-CoA isomerase: EHHADH; enoyl-CoA hydratase / long-chain 3-hydroxyacyl-CoA dehydrogenase: HADHA.
15. (S)-Hydroxydecanoyl-CoA <=> 3-Oxodecanoyl-CoA. (S)-Hydroxydecanoyl-CoA + NAD+ <=> 3-Oxodecanoyl-CoA + NADH + H+ (R04743, EC 1.1.1.211, 1.1.1.35). Catalysed by 3-hydroxyacyl-CoA dehydrogenase: HADH; enoyl-CoA hydratase / 3-hydroxyacyl-CoA dehydrogenase / 3,2-trans-enoyl-CoA isomerase: EHHADH; enoyl-CoA hydratase / long-chain 3-hydroxyacyl-CoA dehydrogenase: HADHA.
16. 3-Oxodecanoyl-CoA <=> Octanoyl-CoA + Acetyl-CoA. Octanoyl-CoA + Acetyl-CoA <=> CoA + 3-Oxodecanoyl-CoA (R03778, EC 2.3.1.16). Catalysed by acetyl-CoA acyltransferase 2: ACAA2; acetyl-CoA acyltransferase: HADHB; acetyl-CoA acyltransferase 1: ACAA1.
17. Octanoyl-CoA => trans-Oct-2-enoyl-CoA. Octanoyl-CoA + FAD <=> trans-Oct-2-enoyl-CoA + FADH2 (R03777, EC 1.3.3.6, 1.3.8.7, 1.3.8.8). Catalysed by acyl-CoA oxidase: ACOX3, ACOX1; acyl-CoA dehydrogenase: ACADM; long-chain-acyl-CoA dehydrogenase: ACADL.
18. trans-Oct-2-enoyl-CoA <=> (S)-3-Hydroxyoctanoyl-CoA. (S)-3-Hydroxyoctanoyl-CoA <=> trans-Oct-2-enoyl-CoA + H2O (R04746, EC 4.2.1.17). Catalysed by enoyl-CoA hydratase: ECHS1; enoyl-CoA hydratase / 3-hydroxyacyl-CoA dehydrogenase / 3,2-trans-enoyl-CoA isomerase: EHHADH; enoyl-CoA hydratase / long-chain 3-hydroxyacyl-CoA dehydrogenase: HADHA.
19. (S)-3-Hydroxyoctanoyl-CoA <=> 3-Oxooctanoyl-CoA. (S)-3-Hydroxyoctanoyl-CoA + NAD+ <=> 3-Oxooctanoyl-CoA + NADH + H+ (R04745, EC 1.1.1.211, 1.1.1.35). Catalysed by 3-hydroxyacyl-CoA dehydrogenase: HADH; enoyl-CoA hydratase / 3-hydroxyacyl-CoA dehydrogenase / 3,2-trans-enoyl-CoA isomerase: EHHADH; enoyl-CoA hydratase / long-chain 3-hydroxyacyl-CoA dehydrogenase: HADHA.
20. 3-Oxooctanoyl-CoA <=> Hexanoyl-CoA + Acetyl-CoA. Hexanoyl-CoA + Acetyl-CoA <=> CoA + 3-Oxooctanoyl-CoA (R04747, EC 2.3.1.16). Catalysed by acetyl-CoA acyltransferase 2: ACAA2; acetyl-CoA acyltransferase: HADHB; acetyl-CoA acyltransferase 1: ACAA1.
21. Hexanoyl-CoA => trans-Hex-2-enoyl-CoA. Hexanoyl-CoA + FAD <=> trans-Hex-2-enoyl-CoA + FADH2 (R04751, EC 1.3.3.6, 1.3.8.1, 1.3.8.5, 1.3.8.7, 1.3.8.8). Catalysed by acyl-CoA oxidase: ACOX3, ACOX1; butyryl-CoA dehydrogenase: ACADS (102891595); acyl-CoA dehydrogenase: ACADM; long-chain-acyl-CoA dehydrogenase: ACADL; short-chain 2-methylacyl-CoA dehydrogenase: ACADSB (102891849).
22. trans-Hex-2-enoyl-CoA <=> (S)-Hydroxyhexanoyl-CoA. (S)-Hydroxyhexanoyl-CoA <=> trans-Hex-2-enoyl-CoA + H2O (R04749, EC 4.2.1.17). Catalysed by enoyl-CoA hydratase: ECHS1; enoyl-CoA hydratase / 3-hydroxyacyl-CoA dehydrogenase / 3,2-trans-enoyl-CoA isomerase: EHHADH; enoyl-CoA hydratase / long-chain 3-hydroxyacyl-CoA dehydrogenase: HADHA.
23. (S)-Hydroxyhexanoyl-CoA <=> 3-Oxohexanoyl-CoA. (S)-Hydroxyhexanoyl-CoA + NAD+ <=> 3-Oxohexanoyl-CoA + NADH + H+ (R04748, EC 1.1.1.211, 1.1.1.35). Catalysed by 3-hydroxyacyl-CoA dehydrogenase: HADH; enoyl-CoA hydratase / 3-hydroxyacyl-CoA dehydrogenase / 3,2-trans-enoyl-CoA isomerase: EHHADH; enoyl-CoA hydratase / long-chain 3-hydroxyacyl-CoA dehydrogenase: HADHA.
24. 3-Oxohexanoyl-CoA <=> Butanoyl-CoA + Acetyl-CoA. Acetyl-CoA + Butanoyl-CoA <=> CoA + 3-Oxohexanoyl-CoA (R01177, EC 2.3.1.16, 2.3.1.9). Catalysed by acetyl-CoA C-acetyltransferase: ACAT2 (102878240), ACAT1 (102898094); acetyl-CoA acyltransferase 2: ACAA2; acetyl-CoA acyltransferase: HADHB; acetyl-CoA acyltransferase 1: ACAA1.
